One subsystem of Ustilago Maydis Genome-Scale Metabolic Model (iAMB-RWTH-Aachen/Ustilago_maydis-GEM), a genome-scale metabolic model of Mycosarcoma maydis: 3 reactions and 1 gene.

- cytidine + ATP → CMP + ADP + H+ in the cytoplasm. ATP:cytidine 5'-phosphotransferase (EC 2.7.1.48), encoded by um02015.
- H+ + H2O + cytidine → uridine + ammonium in the cytoplasm. Cytidine aminohydrolase (EC 3.5.4.5), no gene assigned.
- uridine + ATP → H+ + UMP + ADP in the cytoplasm. ATP:uridine 5'-phosphotransferase (EC 2.7.1.48), encoded by um02015.

Subsystem: pyrimidine ribonucleosides salvage I